SRR9220374.asm1 (Gibbons-Lab/2021_microbiome_course_data): Transport (part 1 of 2)
Organism: an organism or community that the file does not name
224 reactions and 255 genes.
The model file names no subsystems; reactions are grouped by the subsystem or pathway that their identifiers have in BiGG, VMH, KEGG or MetaCyc, so a group may be only a fragment of its pathway.

reaction | equation | compartment | EC | gene rule | PMID
2HXMPt6: 2  hydroxymethyl phenol transport inout via proton symport | 2 Hydroxymethyl phenol [extracellular space] + H+ [extracellular space] ⇌ 2 Hydroxymethyl phenol [cytosol] + H+ [cytosol] | several | - | - | -
2PGLYCt6: 2 Phosphoglycolate transport inout via proton symport | 2-Phosphoglycolate [extracellular space] + H+ [extracellular space] ⇌ 2-Phosphoglycolate [cytosol] + H+ [cytosol] | several | - | - | -
4HBAt: MNXR68734 | 4-Hydroxy-benzyl alcohol [extracellular space] ⇌ 4-Hydroxy-benzyl alcohol [cytosol] | several | - | - | -
4HPRO_LT_Et: Trans-4-Hydroxy-L-proline transport (transport mechanism unknown - evidence from biolog data) | Trans 4 Hydroxy L proline [extracellular space] ⇌ Trans 4 Hydroxy L proline [cytosol] | several | - | - | -
4HTHRtex: 4-hydroxy-L-threonine transport | 4-Hydroxy-L-threonine [extracellular space] ⇌ 4-Hydroxy-L-threonine [periplasm] | several | - | k141_40_10 or k141_42_18 or k141_51_592 or k141_80_224 | -
ACGApts: N-Acetyl-D-glucosamine transport via PEP:Pyr PTS | N-Acetyl-D-glucosamine [extracellular space] + Phosphoenolpyruvate [cytosol] → N-Acetyl-D-glucosamine 6-phosphate [cytosol] + Pyruvate [cytosol] | several | - | k141_33_34 or k141_54_47 or (k141_54_47 and k141_91_70) or (k141_54_47 and k141_79_63 and k141_91_70) | -
GALpts: Galactose transport via PTS | D-Galactose [extracellular space] + Phosphoenolpyruvate [cytosol] ⇌ D-Galactose 6-phosphate [cytosol] + Pyruvate [cytosol] | several | - | k141_54_47 and k141_70_238 and k141_70_239 | -
LACpts: Lactose transport via PEP:Pyr PTS | Lactose [extracellular space] + Phosphoenolpyruvate [cytosol] ⇌ Lactose-6-phosphate [cytosol] + Pyruvate [cytosol] | several | - | k141_70_238 and k141_70_239 | -
ADNt2: Adenosine transport in via proton symport | Adenosine [extracellular space] + H+ [extracellular space] → Adenosine [cytosol] + H+ [cytosol] | several | - | k141_42_70 | -
ALAGLNtr: Dipeptide transport via ABC system ala-gln | Ala-Gln [extracellular space] + ATP [cytosol] + H2O [cytosol] → ADP [cytosol] + Ala-Gln [cytosol] + H+ [cytosol] + Phosphate [cytosol] | several | - | k141_70_96 | -
ALAGLYtr: Dipeptide transport via ABC system ala-gly | L-alanylglycine [extracellular space] + ATP [cytosol] + H2O [cytosol] → ADP [cytosol] + L-alanylglycine [cytosol] + H+ [cytosol] + Phosphate [cytosol] | several | - | k141_70_96 | -
ALAHIStr: Dipeptide transport via ABC system ala-his | Ala-His [extracellular space] + ATP [cytosol] + H2O [cytosol] → ADP [cytosol] + Ala-His [cytosol] + H+ [cytosol] + Phosphate [cytosol] | several | - | k141_70_96 | -
ALALEUt: Dipeptide transport via ABC system ala-leu | Ala-Leu [extracellular space] + ATP [cytosol] + H2O [cytosol] → ADP [cytosol] + Ala-Leu [cytosol] + H+ [cytosol] + Phosphate [cytosol] | several | - | k141_70_96 | -
ALATHRtr: Dipeptide transport via ABC system ala-thr | Ala-L-Thr-L [extracellular space] + ATP [cytosol] + H2O [cytosol] → ADP [cytosol] + Ala-L-Thr-L [cytosol] + H+ [cytosol] + Phosphate [cytosol] | several | - | k141_70_96 | -
ALAabc: L-alanine transport via ABC system | L-Alanine [extracellular space] + ATP [cytosol] + H2O [cytosol] → ADP [cytosol] + L-Alanine [cytosol] + H+ [cytosol] + Phosphate [cytosol] | several | - | k141_40_133 or k141_51_62 or k141_94_122 or k141_94_123 or (k141_17_73 and k141_17_74 and k141_17_75 and k141_17_76) | -
ARBTpts: Arbutin transport via PEPPyr PTS | Arbutin [extracellular space] + Phosphoenolpyruvate [cytosol] → Arbutin 6-phosphate [cytosol] + Pyruvate [cytosol] | several | - | k141_54_47 or (k141_33_34 and k141_54_47) | -
ARBt2r: L-arabinose transport via proton symport | L-Arabinose [extracellular space] + H+ [extracellular space] → L-Arabinose [cytosol] + H+ [cytosol] | several | - | k141_36_125 or k141_78_44 | -
ASCBpts: L-ascorbate transport via PEP:Pyr PTS | L-Ascorbate [extracellular space] + Phosphoenolpyruvate [cytosol] → L-ascorbate-6-phosphate [cytosol] + Pyruvate [cytosol] | several | - | k141_54_47 and k141_74_40 | -
ASNt2r: L asparagine reversible transport via proton symport | L-Asparagine [extracellular space] + H+ [extracellular space] → L-Asparagine [cytosol] + H+ [cytosol] | several | - | k141_29_19 or k141_42_77 or k141_88_26 | -
ASPabc: L-aspartate transport via ABC system | L-Aspartate [extracellular space] + ATP [cytosol] + H2O [cytosol] → ADP [cytosol] + L-Aspartate [cytosol] + H+ [cytosol] + Phosphate [cytosol] | several | 3.6.3.21 | k141_40_133 or k141_51_62 or k141_94_122 or k141_94_123 or (k141_94_122 and k141_94_123) or (k141_47_267 and k141_91_84 and k141_91_85 and k141_91_86) | -
ASPt2r: L aspartate reversible transport via proton symport | L-Aspartate [extracellular space] + H+ [extracellular space] → L-Aspartate [cytosol] + H+ [cytosol] | several | - | k141_29_19 or k141_36_113 or k141_42_77 or k141_55_57 or k141_88_26 | -
BALAt2r: Beta Alanine transport in via proton symport | Beta-Alanine [extracellular space] + H+ [extracellular space] → Beta-Alanine [cytosol] + H+ [cytosol] | several | - | k141_16_31 | -
BTNt: Biotin ABC transporter | ATP [cytosol] + Biotin [extracellular space] + H2O [cytosol] → ADP [cytosol] + Biotin [cytosol] + H+ [cytosol] + Phosphate [cytosol] | several | - | k141_78_110 | -
BUTSabc: Butanesulfonate transport via ABC system | ATP [cytosol] + Butanesulfonate [extracellular space] + H2O [cytosol] → ADP [cytosol] + Butanesulfonate [cytosol] + H+ [cytosol] + Phosphate [cytosol] | several | - | k141_51_54 and k141_80_133 | -
CA2abc1: Calcium efflux  via ABC system | ATP [cytosol] + Calcium [cytosol] + H2O [cytosol] → ADP [cytosol] + Calcium [extracellular space] + H+ [cytosol] + Phosphate [cytosol] | several | 3.6.3.8 | k141_66_79 | -
CAt4: Calcium transport inout via proton antiporter | Calcium [cytosol] + H+ [extracellular space] → Calcium [extracellular space] + H+ [cytosol] | several | - | k141_51_384 | -
CCPpp: Cytochrome c peroxidase | 2 Ferrocytochrome c C42H53FeN8O6S2 [cytosol] + Hydrogen peroxide [periplasm] → 2 Ferricytochrome c C42H52FeN8O6S2 [cytosol] + 2 H2O [periplasm] | several | - | k141_13_2 | -
CD2abc1: Cadmium transport out via ABC system | ATP [cytosol] + Cadmium [cytosol] + H2O [cytosol] → ADP [cytosol] + Cadmium [extracellular space] + H+ [cytosol] + Phosphate [cytosol] | several | 3.6.3.3, 3.6.3.46 | k141_17_59 or k141_80_17 | -
CELLBabc: Cellobiose transport via ATP transporter | ATP [cytosol] + Cellobiose [extracellular space] + H2O [cytosol] → ADP [cytosol] + Cellobiose [cytosol] + H+ [cytosol] + Phosphate [cytosol] | several | - | k141_51_416 and k141_51_545 | -
CHOLSabc_1: Choline sulfate transport in via ABC system | ATP [cytosol] + Choline sulfate [extracellular space] + H2O [cytosol] → ADP [cytosol] + Choline sulfate [cytosol] + H+ [cytosol] + Phosphate [cytosol] | several | - | k141_42_103 and k141_42_104 | -
CRNabc: L-carnitine transport via ABC system | ATP [cytosol] + L-Carnitine [extracellular space] + H2O [cytosol] → ADP [cytosol] + L-Carnitine [cytosol] + H+ [cytosol] + Phosphate [cytosol] | several | - | (k141_16_46 and k141_42_103) or (k141_42_103 and k141_42_104) | -
CSNt2: Cytosine transport in via proton symport | Cytosine [extracellular space] + H+ [extracellular space] → Cytosine [cytosol] + H+ [cytosol] | several | - | k141_80_152 | -
CTBTabc: Crotonobetaine transport in via ABC system | ATP [cytosol] + Crotonobetaine [extracellular space] + H2O [cytosol] → ADP [cytosol] + Crotonobetaine [cytosol] + H+ [cytosol] + Phosphate [cytosol] | several | - | k141_42_103 or (k141_42_103 and k141_42_104) | -
CYSabc: L-cysteine transport via ABC system | ATP [cytosol] + L-Cysteine [extracellular space] + H2O [cytosol] → ADP [cytosol] + L-Cysteine [cytosol] + H+ [cytosol] + Phosphate [cytosol] | several | 3.6.3.21 | k141_40_133 or k141_51_62 or k141_94_122 or k141_94_123 or (k141_48_51 and k141_94_122) | -
CYTDt2: Cytidine transport in via proton symport | Cytidine [extracellular space] + H+ [extracellular space] → Cytidine [cytosol] + H+ [cytosol] | several | - | k141_42_70 or k141_54_30 | -
Clt: Major Facilitator(MFS) TCDB:2.A.1.14.6 | Chloride [extracellular space] ⇌ Chloride [cytosol] | several | - | k141_70_53 | -
DALAt2r: D-alanine transport via proton symport | D-Alanine [extracellular space] + H+ [extracellular space] → D-Alanine [cytosol] + H+ [cytosol] | several | - | k141_66_50 or k141_79_29 or k141_84_39 | -
DDCAt2pp: Dodecanoate transport via proton symport | Dodecanoate (n-C12:0) [periplasm] + H+ [periplasm] → Dodecanoate (n-C12:0) [cytosol] + H+ [cytosol] | several | - | k141_48_12 | -
DHAt: Dihydroxyacetone transport via facilitated diffusion | Dihydroxyacetone [extracellular space] ⇌ Dihydroxyacetone [cytosol] | several | - | k141_12_44 | -
DIPEPabc1: Dipeptide transport via ABC system  ala asp | Ala L asp L [extracellular space] + ATP [cytosol] + H2O [cytosol] → ADP [cytosol] + Ala L asp L [cytosol] + H+ [cytosol] + Phosphate [cytosol] | several | - | k141_70_96 or (k141_51_417 and k141_51_418 and k141_51_419 and k141_51_575) | -
DIPEPabc10: Dipeptide transport via ABC system  gly glu | ATP [cytosol] + Gly glu L [extracellular space] + H2O [cytosol] → ADP [cytosol] + Gly glu L [cytosol] + H+ [cytosol] + Phosphate [cytosol] | several | - | k141_70_96 or (k141_51_417 and k141_51_418 and k141_51_419 and k141_51_575) | -
DIPEPabc12: Dipeptide transport via ABC system  met ala | ATP [cytosol] + H2O [cytosol] + Met L ala L C8H16N2O3S [extracellular space] → ADP [cytosol] + H+ [cytosol] + Met L ala L C8H16N2O3S [cytosol] + Phosphate [cytosol] | several | - | k141_70_96 or (k141_51_417 and k141_51_418 and k141_51_419 and k141_51_575) | -
DIPEPabc13: Dipeptide transport via ABC system  gly asp | ATP [cytosol] + Gly asp L [extracellular space] + H2O [cytosol] → ADP [cytosol] + Gly asp L [cytosol] + H+ [cytosol] + Phosphate [cytosol] | several | - | k141_70_96 or (k141_51_417 and k141_51_418 and k141_51_419 and k141_51_575) | -
DIPEPabc14: Dipeptide transport via ABC system  gly pro L | ATP [cytosol] + Gly pro L C7H12N2O3 [extracellular space] + H2O [cytosol] → ADP [cytosol] + Gly pro L C7H12N2O3 [cytosol] + H+ [cytosol] + Phosphate [cytosol] | several | - | k141_70_96 or (k141_51_417 and k141_51_418 and k141_51_419 and k141_51_575) | -
DIPEPabc15: Dipeptide transport via ABC system  cgly | ATP [cytosol] + Cys Gly [extracellular space] + H2O [cytosol] → ADP [cytosol] + Cys Gly [cytosol] + H+ [cytosol] + Phosphate [cytosol] | several | - | k141_70_96 or (k141_51_417 and k141_51_418 and k141_51_419 and k141_51_575) | -
DIPEPabc3: Dipeptide transport via ABC system  ala glu | Ala L glu L [extracellular space] + ATP [cytosol] + H2O [cytosol] → ADP [cytosol] + Ala L glu L [cytosol] + H+ [cytosol] + Phosphate [cytosol] | several | - | k141_70_96 or (k141_51_417 and k141_51_418 and k141_51_419 and k141_51_575) | -
DIPEPabc8: Dipeptide transport via ABC system  gly asn | ATP [cytosol] + Gly asn L [extracellular space] + H2O [cytosol] → ADP [cytosol] + Gly asn L [cytosol] + H+ [cytosol] + Phosphate [cytosol] | several | - | k141_70_96 or (k141_51_417 and k141_51_418 and k141_51_419 and k141_51_575) | -
DRIBtex_1: 5-Deoxy-D-ribose transport by diffusion | 5'-deoxyribose [cytosol] → 5'-deoxyribose [extracellular space] | several | - | - | -
DRU1Ptex: S-methyl-5-thio-D-ribose 1-phosphate transport via diffusion | 5-Methylthio-5-deoxy-D-ribulose 1-phosphate [cytosol] → 5-Methylthio-5-deoxy-D-ribulose 1-phosphate [extracellular space] | several | - | - | -
DSERt2: D-serine transport via proton symport | H+ [extracellular space] + D-Serine [extracellular space] → H+ [cytosol] + D-Serine [cytosol] | several | - | k141_66_50 or k141_79_29 or k141_84_39 | -
DXYLUDtex: 1-deoxy-d-xyluose transport | 1-deoxy-D-xylulose [extracellular space] ⇌ 1-deoxy-D-xylulose [periplasm] | several | - | k141_40_10 or k141_42_18 or k141_51_592 or k141_80_224 | -
ETHAt6: Ethanolamine transport inout via proton symport | Ethanolamine [extracellular space] + H+ [extracellular space] → Ethanolamine [cytosol] + H+ [cytosol] | several | - | k141_54_71 | -
ETHSabc: Ethanesulfonate transport via ABC system | ATP [cytosol] + Ethanesulfonate [extracellular space] + H2O [cytosol] → ADP [cytosol] + Ethanesulfonate [cytosol] + H+ [cytosol] + Phosphate [cytosol] | several | - | k141_51_54 and k141_80_133 | -
FE2abc: Iron (II) transport via ABC system | ATP [cytosol] + Fe2+ [extracellular space] + H2O [cytosol] → ADP [cytosol] + Fe2+ [cytosol] + H+ [cytosol] + Phosphate [cytosol] | several | - | k141_17_117 or k141_47_38 or (k141_47_36 and k141_91_146) or (k141_47_36 and k141_91_146 and k141_91_148) or (k141_49_10 and k141_49_11 and k141_49_12 and k141_91_148) | -
FE3DCITabc: Iron transport from ferric-dicitrate via ABC system | ATP [cytosol] + Fe(III)dicitrate [extracellular space] + H2O [cytosol] → ADP [cytosol] + 2 Citrate [cytosol] + Iron (Fe3+) [cytosol] + H+ [cytosol] + Phosphate [cytosol] | several | - | k141_47_36 and k141_91_146 | -
FE3t: Ferric iron uptake, plasma membrane | Iron (Fe3+) [extracellular space] ⇌ Iron (Fe3+) [cytosol] | several | - | (k141_51_121 and k141_51_122) or (k141_51_121 and k141_7_90) | -
FE3abc: Iron (III) transport via ABC system | ATP [cytosol] + Iron (Fe3+) [extracellular space] + H2O [cytosol] → ADP [cytosol] + Iron (Fe3+) [cytosol] + H+ [cytosol] + Phosphate [cytosol] | several | 3.6.3.30 | k141_14_10 or k141_17_13 or k141_51_331 or k141_55_114 or k141_91_148 or (k141_14_10 and k141_14_9) or (k141_14_10 and k141_17_13) or (k141_14_10 and k141_51_330) or (k141_14_9 and k141_51_331) or (k141_17_13 and k141_51_331) or (k141_51_330 and k141_51_331) or (k141_14_10 and k141_14_9 and k141_17_13) or (k141_14_10 and k141_14_9 and k141_51_330) or (k141_14_9 and k141_17_13 and k141_51_331) or (k141_14_9 and k141_51_330 and k141_51_331) | -
FEDCabc: Iron  III  dicitrate transport via ABC system | ATP [cytosol] + 2 Citrate [extracellular space] + Iron (Fe3+) [extracellular space] + H2O [cytosol] → ADP [cytosol] + 2 Citrate [cytosol] + Iron (Fe3+) [cytosol] + H+ [cytosol] + Phosphate [cytosol] | several | - | k141_49_13 or (k141_14_10 and k141_14_11) or (k141_14_10 and k141_17_13) or (k141_51_330 and k141_51_331) or (k141_49_10 and k141_49_12 and k141_91_146) | -
FORt2: Formate transport in via proton symport | Formate [extracellular space] + H+ [extracellular space] → Formate [cytosol] + H+ [cytosol] | several | - | k141_40_35 | -
FRUpts: D-fructose transport via PEP:Pyr PTS | D-Fructose [extracellular space] + Phosphoenolpyruvate [cytosol] → D-Fructose 1-phosphate [cytosol] + Pyruvate [cytosol] | several | - | k141_42_67 or k141_47_138 or k141_74_40 or (k141_12_20 and k141_12_21) or (k141_42_67 and k141_54_47) or (k141_47_136 and k141_70_315) or (k141_54_47 and k141_70_313) or (k141_54_47 and k141_70_314) or (k141_54_47 and k141_70_315) or (k141_54_47 and k141_91_14) or (k141_47_135 and k141_55_130 and k141_70_315) or (k141_47_136 and k141_55_131 and k141_70_315) or (k141_47_136 and k141_55_131 and k141_70_313 and k141_70_315) or (k141_54_47 and k141_70_313 and k141_70_314 and k141_70_315) | -
FRUt3: D-fructose transport in via proton symport (periplasm) | D-Fructose [periplasm] + H+ [periplasm] → D-Fructose [cytosol] + H+ [cytosol] | several | - | k141_51_541 | -
FUMt2r: Fumarate reversible transport via symport | Fumarate [extracellular space] + H+ [extracellular space] → Fumarate [cytosol] + H+ [cytosol] | several | - | k141_13_12 or k141_40_172 | -
GALCTNt2r: D-galactonate transport via proton symport, reversible | D-Galactonate [extracellular space] + H+ [extracellular space] → D-Galactonate [cytosol] + H+ [cytosol] | several | - | k141_47_129 | -
GALCTRt2: Galactarate transport in via proton symport | D Galactarate [extracellular space] + H+ [extracellular space] → D Galactarate [cytosol] + H+ [cytosol] | several | - | k141_16_155 | -
GALTpts: Galactitol transport via PEP:Pyr PTS | Galactitol [extracellular space] + Phosphoenolpyruvate [cytosol] → Galactitol 1-phosphate [cytosol] + Pyruvate [cytosol] | several | - | k141_54_47 or (k141_17_42 and k141_42_140) or (k141_17_42 and k141_54_47) or (k141_17_42 and k141_17_44 and k141_42_140) | -
GALURt2r: D-galacturonate transport via proton symport, reversible | D-Galacturonate [extracellular space] + H+ [extracellular space] → D-Galacturonate [cytosol] + H+ [cytosol] | several | - | k141_47_129 | -
GALabc: D-galactose transport via ABC system | ATP [cytosol] + D-Galactose [extracellular space] + H2O [cytosol] → ADP [cytosol] + D-Galactose [cytosol] + H+ [cytosol] + Phosphate [cytosol] | several | 3.6.3.17 | k141_42_83 or (k141_55_115 and k141_55_116 and k141_55_117) | -
GALt2: D galactose transport in via proton symport | D-Galactose [extracellular space] + H+ [extracellular space] → D-Galactose [cytosol] + H+ [cytosol] | several | - | k141_16_167 or k141_70_277 or k141_78_44 or k141_84_54 or k141_84_77 | -
GAMpts: D-glucosamine transport via PEP:Pyr PTS | D-Glucosamine [extracellular space] + Phosphoenolpyruvate [cytosol] → D-Glucosamine 6-phosphate [cytosol] + Pyruvate [cytosol] | several | - | k141_33_34 or k141_54_47 or (k141_54_47 and k141_91_70) | -
GBBTNabc: Gamma butyrobetaine transport in via ABC system | ATP [cytosol] + Gamma-butyrobetaine [extracellular space] + H2O [cytosol] → ADP [cytosol] + Gamma-butyrobetaine [cytosol] + H+ [cytosol] + Phosphate [cytosol] | several | - | k141_42_103 and k141_42_104 | -
GLCNt2r: D-gluconate transport via proton symport, reversible | D-Gluconate [extracellular space] + H+ [extracellular space] → D-Gluconate [cytosol] + H+ [cytosol] | several | - | k141_16_106 or k141_17_111 | -
GLCURt2r: D-glucuronate transport via proton symport, reversible | D-Glucuronate [extracellular space] + H+ [extracellular space] → D-Glucuronate [cytosol] + H+ [cytosol] | several | - | k141_16_136 or k141_47_129 | -
GLCabc: D-glucose transport via ABC system | ATP [cytosol] + D-Glucose [extracellular space] + H2O [cytosol] → ADP [cytosol] + D-Glucose [cytosol] + H+ [cytosol] + Phosphate [cytosol] | several | 3.6.3.17 | k141_51_557 or (k141_51_557 and k141_51_563) or (k141_17_78 and k141_17_80 and k141_55_117) or (k141_55_115 and k141_55_116 and k141_55_117) | -
GLCpts: D-glucose transport via PEP:Pyr PTS | D-Glucose [extracellular space] + Phosphoenolpyruvate [cytosol] → D-Glucose 6-phosphate [cytosol] + Pyruvate [cytosol] | several | - | k141_16_140 or k141_33_34 or (k141_54_47 and k141_70_313) or (k141_54_47 and k141_70_314) or (k141_54_47 and k141_70_315) or (k141_54_47 and k141_79_63) or (k141_54_48 and k141_78_17) or (k141_54_47 and k141_74_34 and k141_79_63) | -
GLNabc: L-glutamine transport via ABC system | ATP [cytosol] + L-Glutamine [extracellular space] + H2O [cytosol] → ADP [cytosol] + L-Glutamine [cytosol] + H+ [cytosol] + Phosphate [cytosol] | several | 3.6.3.21 | k141_40_133 or k141_51_212 or k141_51_62 or k141_94_122 or k141_94_123 or (k141_40_131 and k141_80_5) or (k141_40_132 and k141_40_133) or (k141_48_49 and k141_91_88) or (k141_40_133 and k141_94_120 and k141_94_122) or (k141_40_131 and k141_40_132 and k141_47_267 and k141_94_122) | -
GLUCAN2abc: Glucan transport via ATP transporter | ATP [cytosol] + Beta-1,3/1,4-glucan (Barley, n=6, Glc beta1->3,4 Glc) [extracellular space] + H2O [cytosol] → ADP [cytosol] + Beta-1,3/1,4-glucan (Barley, n=6, Glc beta1->3,4 Glc) [cytosol] + H+ [cytosol] + Phosphate [cytosol] | several | - | k141_42_55 | -
GLUCANabc: Glucan transport via ATP transporter | ATP [cytosol] + Beta-1,3/1,4-glucan (Barley, n=4, Glc beta1->3,4 Glc) [extracellular space] + H2O [cytosol] → ADP [cytosol] + Beta-1,3/1,4-glucan (Barley, n=4, Glc beta1->3,4 Glc) [cytosol] + H+ [cytosol] + Phosphate [cytosol] | several | - | k141_42_55 | -
GLUabc: L-glutamate transport via ABC system | ATP [cytosol] + L-Glutamate [extracellular space] + H2O [cytosol] → ADP [cytosol] + L-Glutamate [cytosol] + H+ [cytosol] + Phosphate [cytosol] | several | 3.6.3.21 | k141_40_133 or k141_51_62 or k141_94_122 or k141_94_123 or (k141_40_132 and k141_40_133) or (k141_94_122 and k141_94_123) or (k141_47_267 and k141_91_84 and k141_91_85 and k141_91_86) | -
GLUt2r: L glutamate transport via proton symport  reversible | L-Glutamate [extracellular space] + H+ [extracellular space] → L-Glutamate [cytosol] + H+ [cytosol] | several | - | k141_36_113 or k141_42_77 or k141_55_57 or k141_70_277 | -
GLUt4: Na+/glutamate symport | L-Glutamate [extracellular space] + Sodium [extracellular space] → L-Glutamate [cytosol] + Sodium [cytosol] | several | - | k141_36_113 or k141_55_57 or k141_70_232 | -
GLY3Pt2: Glycerol 3 phosphate transport in via proton symport | Glycerol 3-phosphate [extracellular space] + H+ [extracellular space] → Glycerol 3-phosphate [cytosol] + H+ [cytosol] | several | - | k141_48_115 | -
GLYBabc: Glycine betaine transport via ABC system | ATP [cytosol] + Glycine betaine [extracellular space] + H2O [cytosol] → ADP [cytosol] + Glycine betaine [cytosol] + H+ [cytosol] + Phosphate [cytosol] | several | - | k141_42_103 or (k141_16_45 and k141_16_46) or (k141_16_46 and k141_42_103) or (k141_42_101 and k141_42_103) or (k141_42_103 and k141_42_104) or (k141_16_45 and k141_42_101 and k141_42_103) | -
GLYBt2r: Glycine betaine transport via proton symport, reversible | Glycine betaine [extracellular space] + H+ [extracellular space] → Glycine betaine [cytosol] + H+ [cytosol] | several | - | k141_74_50 | -
GLYC3Pabc: Sn-Glycerol 3-phosphate transport via ABC system | ATP [cytosol] + Glycerol 3-phosphate [extracellular space] + H2O [cytosol] → ADP [cytosol] + Glycerol 3-phosphate [cytosol] + H+ [cytosol] + Phosphate [cytosol] | several | 3.6.3.20 | (k141_17_77 and k141_17_78) or (k141_17_79 and k141_17_80) | -
GLYC3Pt6: Glycerol-3-phosphate : phosphate antiporter | Glycerol 3-phosphate [extracellular space] + Phosphate [cytosol] → Glycerol 3-phosphate [cytosol] + Phosphate [extracellular space] | several | - | k141_33_64 or k141_33_85 or k141_48_115 | -
GLYCYSabc: Gly-Cys ABC transporters | ATP [cytosol] + Gly-Cys [extracellular space] + H2O [cytosol] → ADP [cytosol] + Gly-Cys [cytosol] + Phosphate [cytosol] | several | - | k141_70_96 | -
GLYGLNtr: Dipeptide transport via ABC system gly-gln | ATP [cytosol] + Gly-Gln [extracellular space] + H2O [cytosol] → ADP [cytosol] + Gly-Gln [cytosol] + H+ [cytosol] + Phosphate [cytosol] | several | - | k141_70_96 | -
GLYGLYGLNtr: Tripeptide transport | ATP [cytosol] + Glycine-glycine-glutamine tripeptide [extracellular space] + H2O [cytosol] → ADP [cytosol] + Glycine-glycine-glutamine tripeptide [cytosol] + H+ [cytosol] + Phosphate [cytosol] | several | - | k141_70_96 | -
GLYLEUtr: Gly-Leu ABC transporters | ATP [cytosol] + Gly-Leu [extracellular space] + H2O [cytosol] → ADP [cytosol] + Gly-Leu [cytosol] + Phosphate [cytosol] | several | - | k141_70_96 | -
GLYMETtr: Dipeptide transport via ABC system gly-met | ATP [cytosol] + Gly-Met [extracellular space] + H2O [cytosol] → ADP [cytosol] + Gly-Met [cytosol] + H+ [cytosol] + Phosphate [cytosol] | several | - | k141_70_96 | -
GLYPHEtr: Gly-Phe ABC transporters | ATP [cytosol] + Gly-Phe [extracellular space] + H2O [cytosol] → ADP [cytosol] + Gly-Phe [cytosol] + Phosphate [cytosol] | several | - | k141_70_96 | -
GLYTYRabc: Gly-Try ABC transporters | ATP [cytosol] + Gly-Tyr [extracellular space] + H2O [cytosol] → ADP [cytosol] + Gly-Tyr [cytosol] + Phosphate [cytosol] | several | - | k141_70_96 | -
GLYabcpp: Glycine transport via ABC system | ATP [cytosol] + Glycine [periplasm] + H2O [cytosol] → ADP [cytosol] + Glycine [cytosol] + H+ [cytosol] + Phosphate [cytosol] | several | - | (k141_17_74 and k141_17_75 and k141_17_76) or (k141_47_264 and k141_47_265 and k141_47_266 and k141_47_267) | -
GTHRDt2_1: Glutathione transport | ATP [cytosol] + Reduced glutathione [extracellular space] + H2O [cytosol] → ADP [cytosol] + Reduced glutathione [cytosol] + H+ [cytosol] + Phosphate [cytosol] | several | - | (k141_40_114 and k141_51_418) or (k141_48_51 and k141_94_122) or (k141_94_122 and k141_94_123) or (k141_17_50 and k141_40_114 and k141_42_55 and k141_51_546) or (k141_17_50 and k141_40_114 and k141_51_545 and k141_51_546) or (k141_40_111 and k141_40_114 and k141_42_55 and k141_51_546) or (k141_40_111 and k141_40_114 and k141_51_545 and k141_51_546) or (k141_40_114 and k141_42_55 and k141_51_544 and k141_51_546) or (k141_40_114 and k141_51_544 and k141_51_545 and k141_51_546) | -
H2St1: H2s transport (diffusion) | Hydrogen sulfide [cytosol] ⇌ Hydrogen sulfide [extracellular space] | several | - | none (spontaneous) | -
HDCAt2pp: Hexadecanoate transport via proton symport | H+ [periplasm] + Hexadecanoate (n-C16:0) [periplasm] → H+ [cytosol] + Hexadecanoate (n-C16:0) [cytosol] | several | - | k141_48_14 | -
HEMEti: Heme transport via ABC system | ATP [cytosol] + H2O [cytosol] + Protoheme [extracellular space] → ADP [cytosol] + H+ [cytosol] + Protoheme [cytosol] + Phosphate [cytosol] | several | 3.6.3.41 | k141_42_33 or (k141_49_10 and k141_49_11) | -
HEXSabc: Hexanesulfonate transport via ABC system | ATP [cytosol] + H2O [cytosol] + Hexanesulfonate [extracellular space] → ADP [cytosol] + H+ [cytosol] + Hexanesulfonate [cytosol] + Phosphate [cytosol] | several | - | k141_51_54 and k141_80_133 | -
HGt: Mercury transport | Mercury charged 2 [extracellular space] ⇌ Mercury charged 2 [cytosol] | several | - | - | -
HISabc: L-histidine transport via ABC system | ATP [cytosol] + H2O [cytosol] + L-Histidine [extracellular space] → ADP [cytosol] + H+ [cytosol] + L-Histidine [cytosol] + Phosphate [cytosol] | several | 3.6.3.21 | k141_40_133 or k141_48_47 or k141_48_49 or k141_48_50 or k141_48_51 or k141_51_62 or k141_94_122 or k141_94_123 | -
HISt2r: L histidine reversible transport via proton symport | H+ [extracellular space] + L-Histidine [extracellular space] → H+ [cytosol] + L-Histidine [cytosol] | several | - | k141_42_77 | -
HMPPtr: Hydroxymethl pyrimidine phosphate ABC transport | 4-Amino-5-hydroxymethyl-2-methylpyrimidine [extracellular space] + ATP [cytosol] + H2O [cytosol] → 4-Amino-5-hydroxymethyl-2-methylpyrimidine [cytosol] + ADP [cytosol] + H+ [cytosol] + Phosphate [cytosol] | several | - | k141_40_122 | -
HPACt2r: Ydroxyphenylacetate transport in via proton symporter | 4-Hydroxyphenylacetate [extracellular space] + H+ [extracellular space] → 4-Hydroxyphenylacetate [cytosol] + H+ [cytosol] | several | - | k141_16_155 | -
HQNt6: Hydroquinone transport inout via proton symport | H+ [extracellular space] + Hydroquinone [extracellular space] ⇌ H+ [cytosol] + Hydroquinone [cytosol] | several | - | - | -
ILEabc: L-isoleucine transport via ABC system | ATP [cytosol] + H2O [cytosol] + L-Isoleucine [extracellular space] → ADP [cytosol] + H+ [cytosol] + L-Isoleucine [cytosol] + Phosphate [cytosol] | several | - | k141_40_133 or k141_51_62 or k141_94_122 or k141_94_123 or (k141_17_73 and k141_17_74 and k141_17_75 and k141_17_76) | -
ILEt2r: L isoleucine reversible transport via proton symport | H+ [extracellular space] + L-Isoleucine [extracellular space] → H+ [cytosol] + L-Isoleucine [cytosol] | several | - | k141_80_102 | -
INSTabc: Inositol transport in via ABC transport | ATP [cytosol] + H2O [cytosol] + Myo-Inositol [extracellular space] → ADP [cytosol] + H+ [cytosol] + Myo-Inositol [cytosol] + Phosphate [cytosol] | several | - | k141_51_563 | -
INSTt2: Inositol transport in via proton symport | H+ [extracellular space] + Myo-Inositol [extracellular space] → H+ [cytosol] + Myo-Inositol [cytosol] | several | - | k141_78_126 or k141_78_44 or k141_84_77 | -
INSt2: Inosine transport in via proton symport | H+ [extracellular space] + Inosine [extracellular space] → H+ [cytosol] + Inosine [cytosol] | several | - | k141_54_30 | -
ISTNTabc: Isethionate transport via ABC system | ATP [cytosol] + H2O [cytosol] + Isethionate [extracellular space] → ADP [cytosol] + H+ [cytosol] + Isethionate [cytosol] + Phosphate [cytosol] | several | - | k141_51_54 and k141_80_133 | -
LCTSabc: Lactose transport via ABC system (import) | ATP [cytosol] + H2O [cytosol] + Lactose [extracellular space] → ADP [cytosol] + H+ [cytosol] + Lactose [cytosol] + Phosphate [cytosol] | several | - | k141_51_545 or k141_51_557 or (k141_17_78 and k141_17_79) | -
LCYSTabc: Cysteate transport via ABC system | L-Cysteate [extracellular space] + ATP [cytosol] + H2O [cytosol] → L-Cysteate [cytosol] + ADP [cytosol] + H+ [cytosol] + Phosphate [cytosol] | several | - | k141_51_54 and k141_80_133 | -
LEUabc: L-leucine transport via ABC system | ATP [cytosol] + H2O [cytosol] + L-Leucine [extracellular space] → ADP [cytosol] + H+ [cytosol] + L-Leucine [cytosol] + Phosphate [cytosol] | several | - | k141_40_133 or k141_51_62 or k141_94_122 or k141_94_123 or (k141_17_73 and k141_17_74 and k141_17_75 and k141_17_76) | -